bin_145 (David-Lee86/min-com-choc): genome-scale metabolic model of an organism or community that the file does not name
File bin_145.sbml in the GitHub repository David-Lee86/min-com-choc.

The model has 1692 reactions, 1803 metabolites and 1127 genes. Metabolites by compartment: cytosol 1734, extracellular 69.

Subsystems (reactions, genes):
- Reactions with no subsystem: 854, 776
- oleate beta-oxidation: 35, 4
- palmitate biosynthesis II (type II fatty acid synthase): 31, 8
- PWY-8279: 29, 8
- tRNA charging: 21, 17
- mixed acid fermentation: 16, 19
- superpathway of pyrimidine deoxyribonucleotides de novo biosynthesis (E. coli): 13, 17
- gluconeogenesis I: 13, 17
- octanoyl-[acyl-carrier protein] biosynthesis (mitochondria, yeast): 12, 6
- peptidoglycan maturation (meso-diaminopimelate containing): 12, 13
- peptidoglycan recycling I: 12, 16
- glycolysis III (from glucose): 11, 14
- tRNA-uridine 2-thiolation and selenation (bacteria): 11, 6
- tRNA processing: 10, 9
- [2Fe-2S] iron-sulfur cluster biosynthesis: 10, 2
- L-histidine biosynthesis: 10, 8
- L-lysine biosynthesis I: 9, 22
- pyrimidine deoxyribonucleotides de novo biosynthesis I: 9, 12
- L-arginine biosynthesis III (via N-acetyl-L-citrulline): 9, 15
- L-arginine biosynthesis II (acetyl cycle): 9, 12
- methylerythritol phosphate pathway I: 9, 9
- ubiquinol-8 biosynthesis (eukaryotic): 9, 8
- N10-formyl-tetrahydrofolate biosynthesis: 9, 7
- partial TCA cycle (obligate autotrophs): 8, 11
- ubiquinol-8 biosynthesis (prokaryotic): 8, 10
- enterobactin biosynthesis: 8, 0
- UDP-N-acetylmuramoyl-pentapeptide biosynthesis I (meso-diaminopimelate containing): 8, 12
- UTP and CTP dephosphorylation I: 7, 5
- pyrimidine deoxyribonucleotides de novo biosynthesis II: 7, 15
- ethylene biosynthesis III (microbes): 7, 4
- pyridoxal 5'-phosphate biosynthesis I: 7, 9
- S-methyl-5-thio-alpha-D-ribose 1-phosphate degradation I: 7, 6
- lipoprotein posttranslational modification: 7, 3
- polymyxin resistance: 6, 6
- L-methionine biosynthesis II (plants): 6, 6
- stearate biosynthesis IV: 6, 7
- tetrapyrrole biosynthesis I (from glutamate): 6, 7
- glycogen degradation II: 6, 3
- purine deoxyribonucleosides salvage: 6, 1
- (Kdo)2-lipid A biosynthesis (P. gingivalis): 6, 2
- thiazole component of thiamine diphosphate biosynthesis I: 6, 4
- beta-alanine biosynthesis II: 6, 2
- lipid IVA biosynthesis: 6, 6
- L-leucine biosynthesis: 6, 3
- ppGpp biosynthesis: 6, 7
- L-tryptophan biosynthesis: 6, 6
- 8-oxo-(d)GTP detoxification II: 6, 1
- lipid IVA biosynthesis (generic): 6, 6
- purine ribonucleosides degradation: 6, 4
- glucose and glucose-1-phosphate degradation: 5, 7
- glucose degradation (oxidative): 5, 12
- selenate reduction: 5, 3
- chorismate biosynthesis from 3-dehydroquinate: 5, 8
- fatty acid elongation -- saturated: 5, 6
- pentose phosphate pathway (non-oxidative branch): 5, 5
- (Kdo)2-lipid A biosynthesis (P. putida): 5, 2
- L-ornithine biosynthesis I: 5, 9
- protein S-nitrosylation and denitrosylation: 5, 1
- cyanuric acid degradation II: 5, 1
- 5-aminoimidazole ribonucleotide biosynthesis I: 5, 8
- UDP-N-acetyl-D-glucosamine biosynthesis I: 5, 7
- phospholipases: 5, 2
- folate polyglutamylation: 5, 4
- autoinducer AI-2 biosynthesis I: 5, 2
- ADP-L-glycero-beta-D-manno-heptose biosynthesis: 5, 5
- L-methionine biosynthesis I: 5, 8
- citrate lyase activation: 5, 9
- L-arginine degradation II (AST pathway): 5, 2
- NAD salvage pathway II (PNC IV cycle): 5, 1
- coenzyme A biosynthesis I (prokaryotic): 4, 3
- PWY66-429: 4, 10
- L-phenylalanine biosynthesis II: 4, 4
- gondoate biosynthesis (anaerobic): 4, 6
- purine deoxyribonucleosides degradation I: 4, 2
- pyrimidine deoxyribonucleotide phosphorylation: 4, 2
- glutaminyl-tRNAgln biosynthesis via transamidation: 4, 0
- spermidine biosynthesis III: 4, 3
- preQ0 biosynthesis: 4, 4
- L-asparagine biosynthesis III (tRNA-dependent): 4, 0
- guanosine deoxyribonucleotides de novo biosynthesis II: 4, 6
- siroheme biosynthesis: 4, 2
- adenosine deoxyribonucleotides de novo biosynthesis II: 4, 6
- phosphopantothenate biosynthesis I: 4, 3
- queuosine biosynthesis: 4, 5
- NADH repair (prokaryotes): 4, 3
- NADPH repair (prokaryotes): 4, 3
- guanosine ribonucleotides de novo biosynthesis: 4, 6
- D-erythronate degradation II: 4, 4
- L-threonate degradation: 4, 4
- L-histidine degradation I: 4, 1
- heme b biosynthesis II (oxygen-independent): 4, 5
- S-adenosyl-L-methionine salvage I: 4, 3
- L-proline biosynthesis I: 4, 4
- dipyrromethane cofactor biosynthesis: 4, 0
- dTDP-N-acetylthomosamine biosynthesis: 4, 2
- L-arginine biosynthesis I (via L-ornithine): 4, 7
- CDP-diacylglycerol biosynthesis II: 4, 9
- CDP-diacylglycerol biosynthesis I: 4, 9
- 8-oxo-(d)GTP detoxification I: 4, 2
- 5'-deoxyadenosine degradation II: 4, 3
- heme b biosynthesis V (aerobic): 4, 4
- inosine 5'-phosphate degradation: 4, 5
- guanosine nucleotides degradation III: 4, 4
- protocatechuate degradation II (ortho-cleavage pathway): 4, 1
- biotin-carboxyl carrier protein assembly: 4, 3
- PWY1ZNC-1: 4, 6
- D-fructuronate degradation: 4, 3
- allantoin degradation to ureidoglycolate II (ammonia producing): 3, 3
- pyruvate decarboxylation to acetyl CoA: 3, 4
- glycine cleavage: 3, 5
- 2-oxoglutarate decarboxylation to succinyl-CoA: 3, 5
- L-tyrosine biosynthesis I: 3, 9
- formaldehyde oxidation II (glutathione-dependent): 3, 2
- L-phenylalanine degradation II (anaerobic): 3, 6
- L-phenylalanine biosynthesis I: 3, 10
- assimilatory sulfate reduction III: 3, 6
- UTP and CTP de novo biosynthesis: 3, 5
- prenylated FMNH2 biosynthesis: 3, 1
- L-aspartate degradation III (anaerobic): 3, 3
- L-aspartate degradation II (aerobic): 3, 3
- ammonia assimilation cycle III: 3, 1
- pyruvate fermentation to acetate IV: 3, 3
- adenosine ribonucleotides de novo biosynthesis: 3, 3
- thymine degradation: 3, 1
- uracil degradation I (reductive): 3, 1
- UTP and CTP dephosphorylation II: 3, 1
- glutathione-peroxide redox reactions: 3, 2
- Kdo transfer to lipid IVA III (Chlamydia): 3, 1
- pyrimidine deoxyribonucleosides degradation: 3, 5
- quinate degradation I: 3, 4
- glycerol degradation I: 3, 3
- urea degradation I: 3, 1
- tetrahydrofolate biosynthesis: 3, 4
- D-serine degradation: 3, 1
- L-cysteine degradation II: 3, 1
- oleandomycin activation/inactivation: 3, 1
- bis(guanylyl molybdopterin) cofactor sulfurylation: 3, 2
- ethanol degradation II: 3, 7
- pyrimidine deoxyribonucleotides dephosphorylation: 3, 6
- acrylate degradation II: 3, 1
- peptidoglycan biosynthesis I (meso-diaminopimelate containing): 3, 3
- L-citrulline degradation: 3, 2
- 2'-deoxy-alpha-D-ribose 1-phosphate degradation: 3, 3
- phosphatidylcholine resynthesis via glycerophosphocholine: 3, 1
- L-serine biosynthesis I: 3, 4
- heptadecane biosynthesis: 3, 3
- 2,3-dihydroxybenzoate biosynthesis: 3, 6
- L-homoserine biosynthesis: 3, 12
- fatty acid biosynthesis initiation I: 3, 5
- pyrimidine ribonucleosides salvage I: 3, 4
- CDP-4-dehydro-3,6-dideoxy-D-glucose biosynthesis: 3, 1
- pentose phosphate pathway (oxidative branch) I: 3, 2
- trans, trans-farnesyl diphosphate biosynthesis: 2, 10
- acrylonitrile degradation I: 2, 2
- superpathway of fatty acid biosynthesis initiation (E. coli): 2, 4
- 3-dehydroquinate biosynthesis I: 2, 5
- L-cysteine biosynthesis I: 2, 6
- myo-inositol biosynthesis: 2, 1
- 4-aminobenzoate biosynthesis: 2, 3
- D-arabitol degradation: 2, 3
- L-glutamate degradation II: 2, 7
- 4-aminobenzoate biosynthesis II: 2, 2
- spermidine biosynthesis I: 2, 2
- guanine and guanosine salvage II: 2, 5
- guanine and guanosine salvage: 2, 4
- bis(guanylyl molybdenum cofactor) biosynthesis: 2, 0
- allantoin degradation to ureidoglycolate I (urea producing): 2, 1
- thiamine salvage I: 2, 2
- phosphatidylethanolamine biosynthesis I: 2, 3
- acyl carrier protein metabolism: 2, 2
- NADH to cytochrome bd oxidase electron transfer I: 2, 26
- pyruvate to cytochrome bd oxidase electron transfer: 2, 8
- NADH to cytochrome bd oxidase electron transfer II: 2, 18
- succinate to cytochrome bd oxidase electron transfer: 2, 9
- (Kdo)2-lipid A biosynthesis (generic): 2, 2
- tetrahydropteridine recycling: 2, 1
- glycerol degradation II: 2, 2
- thiamine diphosphate biosynthesis II (Bacillus): 2, 1
- thiamine diphosphate biosynthesis I (E. coli): 2, 1
- menaquinol-7 biosynthesis: 2, 1
- NADH to cytochrome bo oxidase electron transfer I: 2, 24
- (Kdo)2-lipid A biosynthesis I: 2, 2
- CMP phosphorylation: 2, 1
- beta-alanine degradation II: 2, 1
- NADH to cytochrome bo oxidase electron transfer II: 2, 16
- glycerol-3-phosphate to cytochrome bo oxidase electron transfer: 2, 5
- pyruvate to cytochrome bo oxidase electron transfer: 2, 6
- succinate to cytochrome bo oxidase electron transfer: 2, 7
- pyrimidine ribonucleosides degradation: 2, 4
- acetate and ATP formation from acetyl-CoA I: 2, 2
- shikimate degradation I: 2, 3
- Kdo transfer to lipid IVA I: 2, 1
- Kdo transfer to lipid IVA (generic): 2, 1
- adenine and adenosine salvage I: 2, 3
- adenine and adenosine salvage II: 2, 1
- tetrahydrofolate salvage from 5,10-methenyltetrahydrofolate: 2, 2
- cytidylyl molybdenum cofactor sulfurylation: 2, 2
- L-cysteine degradation III: 2, 4
- 4-aminobutanoate degradation II: 2, 3
- 4-aminobutanoate degradation III: 2, 3
- 4-aminobutanoate degradation I: 2, 3
- UDP-N-acetyl-alpha-D-mannosaminouronate biosynthesis: 2, 4
- glycerol degradation V: 2, 2
- ethylene glycol degradation: 2, 1
- thioredoxin pathway: 2, 2
- superoxide radicals degradation: 2, 2
- glycerol-3-phosphate to fumarate electron transfer: 2, 6
- N-acetylglucosamine degradation I: 2, 2
- UDP-alpha-D-glucose biosynthesis I: 2, 3
- L-glutamate biosynthesis I: 2, 0
- indole-3-acetate biosynthesis IV (bacteria): 2, 2
- xanthine and xanthosine salvage: 2, 3
- two-component alkanesulfonate monooxygenase: 2, 4
- polyphosphate metabolism: 2, 4
- glycine betaine biosynthesis I (Gram-negative bacteria): 2, 3
- choline degradation I: 2, 3
- di-trans,poly-cis-undecaprenyl phosphate biosynthesis: 2, 4
- L-threonine biosynthesis: 2, 4
- assimilatory sulfate reduction I: 2, 3
- sulfate activation for sulfonation: 2, 4
- S-methyl-5'-thioadenosine degradation I: 2, 2
- citrate degradation: 2, 8
- flavin biosynthesis IV (mammalian): 2, 1
- L-alanine biosynthesis I: 2, 4
- putrescine biosynthesis I: 2, 2
- L-arginine degradation III (arginine decarboxylase/agmatinase pathway): 2, 2
- glycerophosphodiester degradation: 2, 3
- geranyl diphosphate biosynthesis: 1, 10
- 4-hydroxyphenylpyruvate biosynthesis: 1, 6
- L-aspartate biosynthesis: 1, 5
- L-aspartate degradation I: 1, 5
- PWY-8148: 1, 1
- L-alanine biosynthesis II: 1, 2
- 4-hydroxybenzoate biosynthesis II (bacteria): 1, 1
- glycine biosynthesis I: 1, 1
- ATP biosynthesis: 1, 9
- guanine and guanosine salvage III: 1, 1
- L-alanine biosynthesis III: 1, 2
- phosphate acquisition: 1, 1
- PWY-8328: 1, 1
- acetate conversion to acetyl-CoA: 1, 1
- pyruvate fermentation to lactate: 1, 1
- UDP-alpha-D-galactose biosynthesis: 1, 4
- thiosulfate disproportionation IV (rhodanese): 1, 5
- L-asparagine degradation I: 1, 1
- long-chain fatty acid activation: 1, 2
- PWY-8274: 1, 1
- queuosine biosynthesis II (queuine salvage): 1, 2
- geranylgeranyl diphosphate biosynthesis: 1, 4
- L-glutamine degradation I: 1, 0
- fructose degradation: 1, 1
- L-glutamine degradation II: 1, 3
- menaquinol-6 biosynthesis: 1, 1
- menaquinol-9 biosynthesis: 1, 1
- menaquinol-8 biosynthesis: 1, 1
- L-malate degradation II: 1, 4
- guanylyl molybdenum cofactor biosynthesis: 1, 1
- pyrimidine nucleobases salvage I: 1, 1
- bis(guanylyl tungstenpterin) cofactor biosynthesis: 1, 1
- UDP-alpha-D-galactofuranose biosynthesis: 1, 2
- arginine dependent acid resistance: 1, 1
- formate oxidation to CO2: 1, 3
- D-gluconate degradation: 1, 2
- 3-methylthiopropanoate biosynthesis: 1, 1
- octaprenyl diphosphate biosynthesis: 1, 2
- salicylate degradation II: 1, 2